Galactose metabolism in an organism or community that the file does not name
Subsystem of AAA027M14 (celawson87/reverseEcology), a genome-scale metabolic model of an organism or community that the file does not name. It holds 3 reactions and 3 genes.
The model file names no subsystems; reactions are grouped by the subsystem or pathway that their identifiers have in BiGG, VMH, KEGG or MetaCyc, so a group may be only a fragment of its pathway.

1. Raffinose fructohydrolase, EC 3.2.1.26
   H2O + Melitose → D-Fructose + Melibiose  (cytosol)
   Genes: AAA027M14_CDS_529

2. ATP:D-tagatose-6-phosphate 1-phosphotransferase, EC 2.7.1.11, 2.7.1.144, 2.7.1.56
   ATP + D-Tagatose 6-phosphate ⇌ ADP + D-Tagatose 1,6-biphosphate  (cytosol)
   Genes: AAA027M14_CDS_809

3. UDPglucose 4-epimerase, EC 5.1.3.2
   UDP-glucose ⇌ UDP-galactose  (cytosol)
   Genes: AAA027M14_CDS_522

Genes: AAA027M14_CDS_529, AAA027M14_CDS_809, AAA027M14_CDS_522